Pathway: Metabolic pathways - Alteromonas sp. RKMC-009 (part 4 of 9)
KEGG pathway alr01100
Organism: Alteromonas sp. RKMC-009 (Prokaryotes > Bacteria > other Gammaproteobacteria > Alteromonas)
Derived from the reference map by orthology, which does not show that the pathway is active here.

## Adenine ribonucleotide biosynthesis, IMP => ADP,ATP (module M00049, complete in this genome)
Step 3: AMP <=> ADP. ATP + AMP <=> 2 ADP (R00127, EC 2.7.4.3). Catalysed by adenylate kinase: DS731_13940.
Step 4: ADP <=> ATP. ATP + NDP <=> ADP + Nucleoside triphosphate (R00331, EC 2.7.4.6). Catalysed by nucleoside-diphosphate kinase: DS731_14655.

## CMP-KDO biosynthesis, ribulose-5P => CMP-KDO (module M00063, complete in this genome)
Step 1: D-Ribulose 5-phosphate <=> D-Arabinose 5-phosphate. D-Arabinose 5-phosphate <=> D-Ribulose 5-phosphate (R01530, EC 5.3.1.13). Catalysed by arabinose-5-phosphate isomerase: DS731_04445.
Step 2: D-Arabinose 5-phosphate <=> 3-Deoxy-D-manno-octulosonate 8-phosphate. 3-Deoxy-D-manno-octulosonate 8-phosphate + Orthophosphate <=> Phosphoenolpyruvate + D-Arabinose 5-phosphate + H2O (R03254, EC 2.5.1.55). Catalysed by 2-dehydro-3-deoxyphosphooctonate aldolase (KDO 8-P synthase): kdsA (DS731_13160).
Step 3: 3-Deoxy-D-manno-octulosonate 8-phosphate <=> 3-Deoxy-D-manno-octulosonate. 3-Deoxy-D-manno-octulosonate 8-phosphate + H2O <=> 3-Deoxy-D-manno-octulosonate + Orthophosphate (R03350, EC 3.1.3.45). Catalysed by 3-deoxy-D-manno-octulosonate 8-phosphate phosphatase (KDO 8-P phosphatase): kdsC (DS731_04440).
Step 4: 3-Deoxy-D-manno-octulosonate <=> CMP-3-deoxy-D-manno-octulosonate. CTP + 3-Deoxy-D-manno-octulosonate <=> Diphosphate + CMP-3-deoxy-D-manno-octulosonate (R03351, EC 2.7.7.38). Catalysed by 3-deoxy-manno-octulosonate cytidylyltransferase (CMP-KDO synthetase): kdsB (DS731_10350).

## Assimilatory sulfate reduction, sulfate => H2S (module M00176, complete in this genome)
Step 1: Sulfate <=> Adenylyl sulfate. ATP + Sulfate <=> Diphosphate + Adenylyl sulfate (R00529, EC 2.7.7.4). Catalysed by sulfate adenylyltransferase subunit 1: cysN (DS731_07630); sulfate adenylyltransferase subunit 2: cysD (DS731_07645).
Step 2: Adenylyl sulfate <=> 3'-Phosphoadenylyl sulfate. ATP + Adenylyl sulfate <=> ADP + 3'-Phosphoadenylyl sulfate (R00509, EC 2.7.1.25). Catalysed by adenylylsulfate kinase: cysC (DS731_07640).
Step 3: 3'-Phosphoadenylyl sulfate <=> Sulfite. Thioredoxin + 3'-Phosphoadenylyl sulfate <=> Thioredoxin disulfide + Sulfite + Adenosine 3',5'-bisphosphate (R02021, EC 1.8.4.8). Catalysed by phosphoadenosine phosphosulfate reductase: DS731_17460.
Step 4: Sulfite <=> Hydrogen sulfide. Hydrogen sulfide + 3 NADP+ + 3 H2O <=> Sulfite + 3 NADPH + 3 H+ (R00858, EC 1.8.1.2). Catalysed by sulfite reductase (NADPH) flavoprotein alpha-component: DS731_17470, DS731_17880; sulfite reductase (NADPH) hemoprotein beta-component: cysI (DS731_01055), cysI (DS731_17465).

## Glycine cleavage system (module M00621, complete in this genome)
Step 1: Glycine + Lipoylprotein <=> [Protein]-S8-aminomethyldihydrolipoyllysine + CO2 (R03425, EC 1.4.4.2). Catalysed by glycine cleavage system P protein (glycine dehydrogenase): gcvP (DS731_15300).
Step 2: [Protein]-S8-aminomethyldihydrolipoyllysine + Tetrahydrofolate <=> Dihydrolipoylprotein + 5,10-Methylenetetrahydrofolate + Ammonia (R04125, EC 2.1.2.10). Catalysed by glycine cleavage system T protein (aminomethyltransferase): gcvT (DS731_15310).
Step 3: Dihydrolipoylprotein <=> Lipoylprotein. Dihydrolipoylprotein + NAD+ <=> Lipoylprotein + NADH + H+ (R03815, EC 1.8.1.4). Catalysed by dihydrolipoyl dehydrogenase: lpdA.
Step 4: From the substrate of step 2: Glycine + Tetrahydrofolate <=> Ammonia + 5,10-Methylenetetrahydrofolate. Glycine + Tetrahydrofolate + NAD+ <=> 5,10-Methylenetetrahydrofolate + Ammonia + CO2 + NADH + H+ (R01221, EC 1.4.1.27). Catalysed by glycine cleavage system P protein (glycine dehydrogenase): gcvP; dihydrolipoyl dehydrogenase: lpdA; glycine cleavage system T protein (aminomethyltransferase): gcvT; glycine cleavage system H protein: gcvH (DS731_15305).

## Galactose degradation, Leloir pathway, galactose => alpha-D-glucose-1P (module M00632, complete in this genome)
Step 1: D-Galactose <=> alpha-D-Galactose (R10619, EC 5.1.3.3). Catalysed by aldose 1-epimerase: DS731_19650, DS731_20455.
Step 2: alpha-D-Galactose <=> alpha-D-Galactose 1-phosphate. ATP + alpha-D-Galactose <=> ADP + alpha-D-Galactose 1-phosphate (R01092, EC 2.7.1.6). Catalysed by galactokinase: galK (DS731_19640).
Step 3: alpha-D-Galactose 1-phosphate + UDP-glucose <=> UDP-alpha-D-galactose + D-Glucose 1-phosphate. UDP-glucose + alpha-D-Galactose 1-phosphate <=> D-Glucose 1-phosphate + UDP-alpha-D-galactose (R00955, EC 2.7.7.12). Catalysed by UDPglucose--hexose-1-phosphate uridylyltransferase: DS731_19645.
Step 4: UDP-alpha-D-galactose <=> UDP-glucose. UDP-glucose <=> UDP-alpha-D-galactose (R00291, EC 5.1.3.2). Catalysed by UDP-glucose 4-epimerase: galE (DS731_05950), galE (DS731_19610).

## Catechol ortho-cleavage, catechol => 3-oxoadipate (module M00568, complete in this genome)
Step 1: Catechol <=> cis,cis-Muconate. Catechol + Oxygen <=> cis,cis-Muconate (R00817, EC 1.13.11.1). Catalysed by catechol 1,2-dioxygenase: catA (DS731_05515).
Step 2: cis,cis-Muconate <=> (S)-5-Oxo-2,5-dihydrofuran-2-acetate (R06989, EC 5.5.1.1). Catalysed by muconate cycloisomerase: DS731_05510, DS731_05610.
Step 3: (S)-5-Oxo-2,5-dihydrofuran-2-acetate <=> 2-Oxo-2,3-dihydrofuran-5-acetate (R06990, EC 5.3.3.4). Catalysed by muconolactone D-isomerase: catC (DS731_05615).
Step 4: 2-Oxo-2,3-dihydrofuran-5-acetate <=> 3-Oxoadipate. 2-Oxo-2,3-dihydrofuran-5-acetate + H2O <=> 3-Oxoadipate (R02991, EC 3.1.1.24). Catalysed by 3-oxoadipate enol-lactonase: DS731_05585.

## Leucine biosynthesis, 2-oxoisovalerate => 2-oxoisocaproate (module M00432, complete in this genome)
Step 1: 3-Methyl-2-oxobutanoic acid + Acetyl-CoA <=> alpha-Isopropylmalate. alpha-Isopropylmalate + CoA <=> Acetyl-CoA + 3-Methyl-2-oxobutanoic acid + H2O (R01213, EC 2.3.3.13). Catalysed by 2-isopropylmalate synthase: leuA (DS731_05850), leuA (DS731_17075).
Step 2: alpha-Isopropylmalate => (2R,3S)-3-Isopropylmalate. alpha-Isopropylmalate <=> 2-Isopropylmaleate + H2O (R03968, EC 4.2.1.33). Catalysed by 3-isopropylmalate/(R)-2-methylmalate dehydratase large subunit: leuC (DS731_05840); 3-isopropylmalate/(R)-2-methylmalate dehydratase small subunit: leuD (DS731_05835). Then: (2R,3S)-3-Isopropylmalate <=> 2-Isopropylmaleate + H2O (R04001, EC 4.2.1.33). Catalysed by 3-isopropylmalate/(R)-2-methylmalate dehydratase large subunit: leuC; 3-isopropylmalate/(R)-2-methylmalate dehydratase small subunit: leuD.
Step 3: (2R,3S)-3-Isopropylmalate <=> 4-Methyl-2-oxopentanoate. (2R,3S)-3-Isopropylmalate + NAD+ <=> (2S)-2-Isopropyl-3-oxosuccinate + NADH + H+ (R04426, EC 1.1.1.85). Catalysed by 3-isopropylmalate dehydrogenase: leuB (DS731_05845). Then: 4-Methyl-2-oxopentanoate + CO2 <=> (2S)-2-Isopropyl-3-oxosuccinate (R01652). Non-enzymatic.

## Fatty acid biosynthesis, initiation (module M00082, complete in this genome)
Step 1: Acetyl-CoA <=> Malonyl-CoA. ATP + Acetyl-CoA + HCO3- <=> ADP + Orthophosphate + Malonyl-CoA (R00742, EC 6.4.1.2). Catalysed by acetyl-CoA carboxylase, biotin carboxylase subunit: accC (DS731_20670); acetyl-CoA carboxylase carboxyl transferase subunit alpha: accA (DS731_06185); acetyl-CoA carboxylase carboxyl transferase subunit beta: DS731_13585; acetyl-CoA carboxylase biotin carboxyl carrier protein: DS731_20665.
Step 2: Malonyl-CoA <=> Malonyl-[acyl-carrier protein]. Malonyl-CoA + Acyl-carrier protein <=> CoA + Malonyl-[acyl-carrier protein] (R01626, EC 2.3.1.39). Catalysed by [acyl-carrier-protein] S-malonyltransferase: fabD (DS731_11900).
Step 3: From the substrate of step 1: Acetyl-CoA <=> Acetyl-[acyl-carrier protein]. Reaction R01624. No gene is listed for this step.
Step 4: Acetyl-[acyl-carrier protein] + Malonyl-[acyl-carrier protein] <=> Acetoacetyl-[acp]. Reaction R04355 (fabB, DS731_16745, fabF, DS731_16705), as in step 1 of module M00083.
* Alternative to steps 3-4: Acetyl-CoA + Malonyl-[acyl-carrier protein] <=> Acetoacetyl-[acp]. Acetyl-CoA + Malonyl-[acyl-carrier protein] <=> Acetoacetyl-[acp] + CoA + CO2 (R10707, EC 2.3.1.180). Catalysed by 3-oxoacyl-[acyl-carrier-protein] synthase III: DS731_11905.

## dTDP-L-Rha biosynthesis, Glc-1P => dTDP-L-Rha (module M00793, complete in this genome)
Step 1: D-Glucose 1-phosphate <=> dTDP-glucose. dTTP + D-Glucose 1-phosphate <=> Diphosphate + dTDP-glucose (R02328, EC 2.7.7.24). Catalysed by glucose-1-phosphate thymidylyltransferase: DS731_02715.
Step 2: dTDP-glucose <=> dTDP-4-oxo-6-deoxy-D-glucose. dTDP-glucose <=> dTDP-4-oxo-6-deoxy-D-glucose + H2O (R06513, EC 4.2.1.46). Catalysed by dTDP-glucose 4,6-dehydratase: rfbB (DS731_02730), DS731_06465.
Step 3: dTDP-4-oxo-6-deoxy-D-glucose <=> dTDP-4-dehydro-beta-L-rhamnose (R06514, EC 5.1.3.13). Catalysed by dTDP-4-dehydrorhamnose 3,5-epimerase: rfbC (DS731_02720).
Step 4: dTDP-4-dehydro-beta-L-rhamnose <=> dTDP-L-rhamnose. dTDP-L-rhamnose + NADP+ <=> dTDP-4-dehydro-beta-L-rhamnose + NADPH + H+ (R02777, EC 1.1.1.133). Catalysed by dTDP-4-dehydrorhamnose reductase: rfbD (DS731_02725).

## Glycogen biosynthesis, glucose-1P => glycogen/starch (module M00854, complete in this genome)
Step 1: D-Glucose 1-phosphate <=> UDP-glucose. UTP + D-Glucose 1-phosphate <=> Diphosphate + UDP-glucose (R00289, EC 2.7.7.9). Catalysed by UTP--glucose-1-phosphate uridylyltransferase: galU (DS731_06005).
Step 2: UDP-glucose <=> Amylose. Reaction R00292. No gene is listed for this step.
Step 3: From the substrate of step 1: D-Glucose 1-phosphate <=> ADP-glucose. ATP + D-Glucose 1-phosphate <=> Diphosphate + ADP-glucose (R00948, EC 2.7.7.27). Catalysed by glucose-1-phosphate adenylyltransferase: glgC (DS731_12200).
Step 4: ADP-glucose <=> Amylose. ADP-glucose + Amylose <=> ADP + Amylose (R02421, EC 2.4.1.21). Catalysed by starch synthase: glgA (DS731_19410).
Step 5: Amylose <=> Starch (R02110, EC 2.4.1.18). Catalysed by 1,4-alpha-glucan branching enzyme: glgB (DS731_09605), DS731_15920.

## Lipoic acid biosynthesis, plants and bacteria, octanoyl-ACP => dihydrolipoyl-E2/H (module M00881, complete in this genome)
Step 1: Octanoyl-[acp] <=> [Lipoyl-carrier protein E2]-N6-octanoyl-L-lysine. Octanoyl-[acp] + Lipoyl-carrier protein E2 <=> [Lipoyl-carrier protein E2]-N6-octanoyl-L-lysine + Acyl-carrier protein (R12427, EC 2.3.1.181). Catalysed by lipoyl(octanoyl) transferase: lipB (DS731_09695).
Step 2: [Lipoyl-carrier protein E2]-N6-octanoyl-L-lysine <=> Enzyme N6-(dihydrolipoyl)lysine. [Lipoyl-carrier protein E2]-N6-octanoyl-L-lysine + [Fe-S] cluster scaffold protein carrying a [4Fe-4S]2+ cluster + 2 S-Adenosyl-L-methionine + 2 Reduced [2Fe-2S] ferredoxin + 8 H+ <=> Enzyme N6-(dihydrolipoyl)lysine + [Fe-S] cluster scaffold protein + 2 Hydrogen sulfide + 4 Fe2+ + 2 L-Methionine + 2 5'-Deoxyadenosine + 2 Oxidized [2Fe-2S] ferredoxin (R12423, EC 2.8.1.8). Catalysed by lipoyl synthase: lipA (DS731_09690).
Step 3: From the substrate of step 1: Octanoyl-[acp] <=> [Glycine cleavage system H]-N6-octanoyl-L-lysine. Octanoyl-[acp] + Glycine cleavage system H <=> [Glycine cleavage system H]-N6-octanoyl-L-lysine + Acyl-carrier protein (R12428, EC 2.3.1.181). Catalysed by lipoyl(octanoyl) transferase: lipB.
Step 4: [Glycine cleavage system H]-N6-octanoyl-L-lysine <=> Dihydrolipoylprotein. [Glycine cleavage system H]-N6-octanoyl-L-lysine + [Fe-S] cluster scaffold protein carrying a [4Fe-4S]2+ cluster + 2 S-Adenosyl-L-methionine + 2 Reduced [2Fe-2S] ferredoxin + 8 H+ <=> Dihydrolipoylprotein + [Fe-S] cluster scaffold protein + 2 Hydrogen sulfide + 4 Fe2+ + 2 L-Methionine + 2 5'-Deoxyadenosine + 2 Oxidized [2Fe-2S] ferredoxin (R12424, EC 2.8.1.8). Catalysed by lipoyl synthase: lipA.

## Guanine ribonucleotide degradation, GMP => Urate (module M00959, complete in this genome)
Step 1: GMP <=> Guanosine. GMP + H2O <=> Guanosine + Orthophosphate (R01227, EC 3.1.3.5, 3.1.3.-). Catalysed by 5'/3'-nucleotidase: surE; GMP/IMP 5'-nucleotidase: DS731_20920.
Step 2: Guanosine <=> Guanine. Guanosine + Orthophosphate <=> Guanine + alpha-D-Ribose 1-phosphate (R02147, EC 2.4.2.1). Catalysed by purine-nucleoside/S-methyl-5'-thioadenosine phosphorylase / adenosine deaminase: pgeF; purine/pyrimidine-nucleoside phosphorylase: DS731_01760.
Step 3: Guanine <=> Xanthine. Guanine + H2O <=> Xanthine + Ammonia (R01676, EC 3.5.4.3). Catalysed by guanine deaminase: guaD (DS731_12500).
Step 4: Xanthine <=> Urate. Reaction R02103 (DS731_19720, DS731_19715, xdhA, xdhB, DS731_19710), as in step 7 of module M00958.

## Serine biosynthesis, glycerate-3P => serine (module M00020, complete in this genome)
Step 1: 3-Phospho-D-glycerate <=> 3-Phosphonooxypyruvate. 3-Phospho-D-glycerate + NAD+ <=> 3-Phosphonooxypyruvate + NADH + H+ (R01513, EC 1.1.1.95). Catalysed by D-3-phosphoglycerate dehydrogenase / 2-oxoglutarate reductase: serA (DS731_15380).
Step 2: 3-Phosphonooxypyruvate <=> O-Phospho-L-serine. O-Phospho-L-serine + 2-Oxoglutarate <=> 3-Phosphonooxypyruvate + L-Glutamate (R04173, EC 2.6.1.52). Catalysed by phosphoserine aminotransferase: serC.
Step 3: O-Phospho-L-serine <=> L-Serine. O-Phospho-L-serine + H2O <=> L-Serine + Orthophosphate (R00582, EC 3.1.3.3). Catalysed by phosphoserine phosphatase: serB (DS731_14205).

## Proline biosynthesis, glutamate => proline (module M00015, complete in this genome)
Step 1: L-Glutamate <=> L-Glutamyl 5-phosphate. ATP + L-Glutamate <=> ADP + L-Glutamyl 5-phosphate (R00239, EC 2.7.2.11). Catalysed by glutamate 5-kinase: proB (DS731_10260), proB (DS731_21360).
Step 2: L-Glutamyl 5-phosphate <=> L-Glutamate 5-semialdehyde. L-Glutamate 5-semialdehyde + Orthophosphate + NADP+ <=> L-Glutamyl 5-phosphate + NADPH + H+ (R03313, EC 1.2.1.41). Catalysed by glutamate-5-semialdehyde dehydrogenase: DS731_10265.
Step 3: L-Glutamate 5-semialdehyde <=> (S)-1-Pyrroline-5-carboxylate. L-Glutamate 5-semialdehyde <=> (S)-1-Pyrroline-5-carboxylate + H2O (R03314). Non-enzymatic.
Step 4: (S)-1-Pyrroline-5-carboxylate <=> L-Proline. L-Proline + NADP+ <=> (S)-1-Pyrroline-5-carboxylate + NADPH + H+ (R01251, EC 1.5.1.2). Catalysed by pyrroline-5-carboxylate reductase: DS731_15835.

## Phosphatidylethanolamine (PE) biosynthesis, PA => PS => PE (module M00093, complete in this genome)
Step 1: Phosphatidate <=> CDP-diacylglycerol. CTP + Phosphatidate <=> Diphosphate + CDP-diacylglycerol (R01799, EC 2.7.7.41). Catalysed by phosphatidate cytidylyltransferase: DS731_06135.
Step 2: CDP-diacylglycerol <=> Phosphatidylserine. CDP-diacylglycerol + L-Serine <=> CMP + Phosphatidylserine (R01800, EC 2.7.8.8). Catalysed by CDP-diacylglycerol---serine O-phosphatidyltransferase: pssA (DS731_14030).
Step 3: Phosphatidylserine <=> Phosphatidylethanolamine. Phosphatidylserine <=> Phosphatidylethanolamine + CO2 (R02055, EC 4.1.1.65). Catalysed by phosphatidylserine decarboxylase: psd (DS731_18620).

## Cysteine biosynthesis, serine => cysteine (module M00021, complete in this genome)
Step 1: L-Serine <=> O-Acetyl-L-serine. L-Serine + Acetyl-CoA <=> O-Acetyl-L-serine + CoA (R00586, EC 2.3.1.30). Catalysed by serine O-acetyltransferase: cysE (DS731_02170), cysE (DS731_14705), DS731_14850.
Step 2: O-Acetyl-L-serine + Hydrogen sulfide <=> L-Cysteine. O-Acetyl-L-serine + Hydrogen sulfide <=> L-Cysteine + Acetate (R00897, EC 2.5.1.47). Catalysed by cysteine synthase: cysK (DS731_11610), DS731_17180.

## GABA biosynthesis, eukaryotes, putrescine => GABA (module M00135, complete in this genome)
Step 1: Putrescine <=> N-Acetylputrescine. Reaction R01156. No gene is listed for this step.
Step 2: N-Acetylputrescine <=> N4-Acetylaminobutanal. N-Acetylputrescine + H2O + Oxygen <=> N4-Acetylaminobutanal + Ammonia + Hydrogen peroxide (R04025, EC 1.4.3.4). Catalysed by monoamine oxidase: DS731_11835.
Step 3: N4-Acetylaminobutanal <=> 4-Acetamidobutanoate. N4-Acetylaminobutanal + NAD+ + H2O <=> 4-Acetamidobutanoate + NADH + H+ (R05050, EC 1.2.1.3). Catalysed by aldehyde dehydrogenase (NAD+): DS731_12785, DS731_18425.
Step 4: 4-Acetamidobutanoate <=> 4-Aminobutanoate. Reaction R01987. No gene is listed for this step.

## Glutathione biosynthesis, glutamate => glutathione (module M00118, complete in this genome)
Step 1: L-Glutamate <=> gamma-L-Glutamyl-L-cysteine. ATP + L-Glutamate + L-Cysteine <=> ADP + Orthophosphate + gamma-L-Glutamyl-L-cysteine (R00894, EC 6.3.2.2). Catalysed by glutamate---cysteine ligase: DS731_07115.
Step 2: gamma-L-Glutamyl-L-cysteine <=> Glutathione. ATP + gamma-L-Glutamyl-L-cysteine + Glycine <=> ADP + Orthophosphate + Glutathione (R00497, EC 6.3.2.3). Catalysed by glutathione synthase: gshB (DS731_15800).

## Glycogen degradation, glycogen => glucose-6P (module M00855, complete in this genome)
Step 1: Starch <=> D-Glucose 1-phosphate. Starch + Orthophosphate <=> Amylose + D-Glucose 1-phosphate (R02111, EC 2.4.1.1). Catalysed by glycogen phosphorylase: DS731_13100; 4-alpha-glucanotransferase: malQ (DS731_09600); pullulanase: DS731_17240.
Step 2: D-Glucose 1-phosphate <=> D-Glucose 6-phosphate (R08639, EC 5.4.2.2). Catalysed by phosphoglucomutase: DS731_13105.

## Proline degradation, proline => glutamate (module M00970, complete in this genome)
Step 1: L-Proline <=> (S)-1-Pyrroline-5-carboxylate. L-Proline + Quinone <=> (S)-1-Pyrroline-5-carboxylate + Hydroquinone (R01253, EC 1.5.5.2). Catalysed by RHH-type transcriptional regulator, proline utilization regulon repressor / proline dehydrogenase / delta 1-pyrroline-5-carboxylate dehydrogenase: putA (DS731_03415).
Step 2: (S)-1-Pyrroline-5-carboxylate <=> L-Glutamate 5-semialdehyde. L-Glutamate 5-semialdehyde <=> (S)-1-Pyrroline-5-carboxylate + H2O (R03314). Non-enzymatic.
Step 3: L-Glutamate 5-semialdehyde <=> L-Glutamate. L-Glutamate 5-semialdehyde + NADP+ + H2O <=> L-Glutamate + NADPH + H+ (R13148, EC 1.2.1.88). Catalysed by RHH-type transcriptional regulator, proline utilization regulon repressor / proline dehydrogenase / delta 1-pyrroline-5-carboxylate dehydrogenase: putA.

## UDP-GlcA/GalA biosynthesis, UDP-Glc => UDP-GlcA => UDP-GalA (module M00999, complete in this genome)
Step 1: UDP-glucose <=> UDP-glucuronate. UDP-glucose + H2O + 2 NAD+ <=> UDP-glucuronate + 2 NADH + 2 H+ (R00286, EC 1.1.1.22). Catalysed by UDPglucose 6-dehydrogenase: DS731_02740.
Step 2: UDP-glucuronate <=> UDP-D-galacturonate (R01385, EC 5.1.3.6). Catalysed by UDP-glucuronate 4-epimerase: DS731_14825.

## KDO2-lipid A biosynthesis, Raetz pathway, LpxL-LpxM type (module M00060, partly present)
Step 1: UDP-N-acetyl-alpha-D-glucosamine <=> UDP-3-O-(3-hydroxytetradecanoyl)-N-acetylglucosamine. (3R)-3-Hydroxytetradecanoyl-[acyl-carrier protein] + UDP-N-acetyl-alpha-D-glucosamine <=> Acyl-carrier protein + UDP-3-O-(3-hydroxytetradecanoyl)-N-acetylglucosamine (R04567, EC 2.3.1.129). Catalysed by UDP-N-acetylglucosamine acyltransferase: lpxA (DS731_06165).
Step 2: UDP-3-O-(3-hydroxytetradecanoyl)-N-acetylglucosamine <=> UDP-3-O-(3-hydroxytetradecanoyl)-D-glucosamine. UDP-3-O-(3-hydroxytetradecanoyl)-N-acetylglucosamine + H2O <=> UDP-3-O-(3-hydroxytetradecanoyl)-D-glucosamine + Acetate (R04587, EC 3.5.1.108). Catalysed by UDP-3-O-[3-hydroxymyristoyl] N-acetylglucosamine deacetylase: lpxC (DS731_15595).
Step 3: UDP-3-O-(3-hydroxytetradecanoyl)-D-glucosamine <=> UDP-2,3-bis(3-hydroxytetradecanoyl)glucosamine. UDP-3-O-(3-hydroxytetradecanoyl)-D-glucosamine + (3R)-3-Hydroxytetradecanoyl-[acyl-carrier protein] <=> UDP-2,3-bis(3-hydroxytetradecanoyl)glucosamine + Acyl-carrier protein (R04550, EC 2.3.1.191). Catalysed by UDP-3-O-[3-hydroxymyristoyl] glucosamine N-acyltransferase: lpxD (DS731_14180).
Step 4: UDP-2,3-bis(3-hydroxytetradecanoyl)glucosamine <=> Lipid X. UDP-2,3-bis(3-hydroxytetradecanoyl)glucosamine + H2O <=> UMP + Lipid X (R04549, EC 3.6.1.54). Catalysed by UDP-2,3-diacylglucosamine hydrolase: lpxH (DS731_13470).
Step 5: UDP-2,3-bis(3-hydroxytetradecanoyl)glucosamine + Lipid X <=> Lipid A disaccharide. UDP-2,3-bis(3-hydroxytetradecanoyl)glucosamine + Lipid X <=> UDP + Lipid A disaccharide (R04606, EC 2.4.1.182). Catalysed by lipid-A-disaccharide synthase: DS731_06170.
Step 6: Lipid A disaccharide <=> 2,3,2'3'-Tetrakis(3-hydroxytetradecanoyl)-D-glucosaminyl-1,6-beta-D-glucosamine 1,4'-bisphosphate. ATP + Lipid A disaccharide <=> ADP + 2,3,2'3'-Tetrakis(3-hydroxytetradecanoyl)-D-glucosaminyl-1,6-beta-D-glucosamine 1,4'-bisphosphate (R04657, EC 2.7.1.130). Catalysed by tetraacyldisaccharide 4'-kinase: DS731_10340.
Step 7: 2,3,2'3'-Tetrakis(3-hydroxytetradecanoyl)-D-glucosaminyl-1,6-beta-D-glucosamine 1,4'-bisphosphate <=> 3-Deoxy-D-manno-octulosonyl-lipid IV(A). 2,3,2'3'-Tetrakis(3-hydroxytetradecanoyl)-D-glucosaminyl-1,6-beta-D-glucosamine 1,4'-bisphosphate + CMP-3-deoxy-D-manno-octulosonate <=> 3-Deoxy-D-manno-octulosonyl-lipid IV(A) + CMP (R04658, EC 2.4.99.12). Catalysed by 3-deoxy-D-manno-octulosonic-acid transferase: DS731_19195.
Step 8: 3-Deoxy-D-manno-octulosonyl-lipid IV(A) <=> KDO2-lipid IVA. 3-Deoxy-D-manno-octulosonyl-lipid IV(A) + CMP-3-deoxy-D-manno-octulosonate <=> KDO2-lipid IVA + CMP (R05074, EC 2.4.99.13). Catalysed by 3-deoxy-D-manno-octulosonic-acid transferase: DS731_19195.
Step 9: KDO2-lipid IVA <=> Lauroyl-KDO2-lipid IV(A). Dodecanoyl-[acyl-carrier protein] + KDO2-lipid IVA <=> Lauroyl-KDO2-lipid IV(A) + Acyl-carrier protein (R05146, EC 2.3.1.241). Catalysed by Kdo2-lipid IVA lauroyltransferase/acyltransferase: lpxL (DS731_14945).
Step 10: Lauroyl-KDO2-lipid IV(A) <=> KDO2-lipid A. Reaction R05075. No gene is listed for this step.

## Methionine biosynthesis, aspartate => homoserine => methionine (module M00017, partly present)
Step 1: L-Aspartate <=> 4-Phospho-L-aspartate. Reaction R00480 (lysC, thrA), as in step 1 of module M00016.
Step 2: 4-Phospho-L-aspartate <=> L-Aspartate 4-semialdehyde. Reaction R02291 (DS731_13600, asd), as in step 2 of module M00016.
Step 3: L-Aspartate 4-semialdehyde <=> L-Homoserine. Reaction R01773 (thrA), as in step 3 of module M00018. Alternatively: Reaction R01775 (thrA), as in step 3 of module M00018.
Step 4: L-Homoserine <=> O-Succinyl-L-homoserine. Succinyl-CoA + L-Homoserine <=> CoA + O-Succinyl-L-homoserine (R01777, EC 2.3.1.46). Catalysed by homoserine O-acetyltransferase/O-succinyltransferase: DS731_08615; homoserine O-succinyltransferase/O-acetyltransferase: metA (DS731_06685).
Step 5: O-Succinyl-L-homoserine <=> L-Cystathionine. Reaction R03260. No gene is listed for this step.
Step 6: From the product of step 3: L-Homoserine <=> O-Phospho-L-homoserine. Reaction R01771 (thrB), as in step 4 of module M00018.
Step 7: O-Phospho-L-homoserine <=> L-Cystathionine. Reaction R13363. No gene is listed for this step.
Step 8: L-Cystathionine <=> L-Homocysteine. L-Cystathionine + H2O <=> L-Homocysteine + Ammonia + Pyruvate (R01286, EC 4.4.1.13). Catalysed by cysteine-S-conjugate beta-lyase: DS731_11295, DS731_16240.
Step 9: L-Homocysteine <=> L-Methionine. 5-Methyltetrahydrofolate + L-Homocysteine <=> Tetrahydrofolate + L-Methionine (R00946, EC 2.1.1.13). Catalysed by 5-methyltetrahydrofolate--homocysteine methyltransferase: metH (DS731_06695). Alternatively: 5-Methyltetrahydropteroyltri-L-glutamate + L-Homocysteine <=> Tetrahydropteroyltri-L-glutamate + L-Methionine (R04405, EC 2.1.1.14). Catalysed by 5-methyltetrahydropteroyltriglutamate--homocysteine methyltransferase: DS731_01305.

## Reductive citrate cycle (Arnon-Buchanan cycle) (module M00173, partly present)
Step 1: Acetyl-CoA <=> Pyruvate. Reaction R01196 or R10866. No gene is listed for this step.
Step 2: Pyruvate <=> Phosphoenolpyruvate. ATP + Pyruvate + H2O <=> AMP + Phosphoenolpyruvate + Orthophosphate (R00199, EC 2.7.9.2). Catalysed by pyruvate, water dikinase: ppsA (DS731_09435).
Step 3: Phosphoenolpyruvate <=> Oxaloacetate. Orthophosphate + Oxaloacetate <=> H2O + Phosphoenolpyruvate + CO2 (R00345, EC 4.1.1.31). Catalysed by phosphoenolpyruvate carboxylase: DS731_17840.
Step 4: Oxaloacetate <=> (S)-Malate. Reaction R00342 (mdh), as in step 10 of module M00009.
Step 5: (S)-Malate <=> Fumarate. Reaction R01082 (DS731_10760, DS731_01365), as in step 9 of module M00009.
Step 6: Fumarate <=> Succinate. Reaction R02164 (sdhA, DS731_10430, sdhC, sdhD), as in step 8 of module M00009.
Step 7: Succinate <=> Succinyl-CoA. Reaction R00405 (sucD, sucC), as in step 7 of module M00009.
Step 8: Succinyl-CoA <=> 2-Oxoglutarate. Reaction R01197. No gene is listed for this step.
Step 9: 2-Oxoglutarate <=> Isocitrate. Reaction R00267 (DS731_09485), as in step 3 of module M00009.
Step 10: Isocitrate <=> cis-Aconitate. Reaction R01900 (acnA, acnB, DS731_08400), as in step 2 of module M00009.
Step 11: cis-Aconitate <=> Citrate. Reaction R01325 (acnA, acnB, DS731_08400), as in step 2 of module M00009.
Step 12: Citrate <=> (3S)-Citryl-CoA. Reaction R01322. No gene is listed for this step.
Step 13: (3S)-Citryl-CoA <=> Oxaloacetate + Acetyl-CoA. Reaction R00354. No gene is listed for this step.

## Photorespiration (module M00532, partly present)
Step 1: D-Ribulose 1,5-bisphosphate <=> 2-Phosphoglycolate + 3-Phospho-D-glycerate. Reaction R03140. No gene is listed for this step.
Step 2: 2-Phosphoglycolate <=> Glycolate. 2-Phosphoglycolate + H2O <=> Glycolate + Orthophosphate (R01334, EC 3.1.3.18). Catalysed by phosphoglycolate phosphatase: DS731_11930.
Step 3: Glycolate + Oxygen <=> Glyoxylate + Hydrogen peroxide. Reaction R00475. No gene is listed for this step.
Step 4: Hydrogen peroxide => Oxygen. 2 Hydrogen peroxide <=> Oxygen + 2 H2O (R00009, EC 1.11.1.6). Catalysed by catalase: DS731_05305, DS731_19065, DS731_19075.
Step 5: From the product of step 3: Glyoxylate + L-Glutamate <=> 2-Oxoglutarate + Glycine. Glycine + 2-Oxoglutarate <=> Glyoxylate + L-Glutamate (R00372, EC 2.6.1.44). Catalysed by alanine-glyoxylate transaminase / serine-glyoxylate transaminase / serine-pyruvate transaminase: DS731_10910.
* Alternative to step 5: Glyoxylate <=> Glycine. L-Alanine + Glyoxylate <=> Pyruvate + Glycine (R00369, EC 2.6.1.44). Catalysed by alanine-glyoxylate transaminase / serine-glyoxylate transaminase / serine-pyruvate transaminase: DS731_10910.
Step 6: Glycine <=> L-Serine. 5,10-Methylenetetrahydrofolate + Glycine + H2O <=> Tetrahydrofolate + L-Serine (R00945, EC 2.1.2.1). Catalysed by glycine hydroxymethyltransferase: DS731_14175, DS731_15005.
Step 7: L-Serine + Glyoxylate <=> Hydroxypyruvate + Glycine (R00588, EC 2.6.1.45). Catalysed by alanine-glyoxylate transaminase / serine-glyoxylate transaminase / serine-pyruvate transaminase: DS731_10910.
Step 8: Hydroxypyruvate <=> D-Glycerate. D-Glycerate + NAD+ <=> Hydroxypyruvate + NADH + H+ (R01388, EC 1.1.1.29, 1.1.1.81). Catalysed by glycerate dehydrogenase: DS731_21350; glyoxylate/hydroxypyruvate reductase: DS731_12695. Alternatively: D-Glycerate + NADP+ <=> Hydroxypyruvate + NADPH + H+ (R01392, EC 1.1.1.79, 1.1.1.81). Catalysed by glyoxylate/hydroxypyruvate reductase: DS731_12695.
Step 9: D-Glycerate <=> 3-Phospho-D-glycerate. ATP + D-Glycerate <=> ADP + 3-Phospho-D-glycerate (R01514, EC 2.7.1.31). Catalysed by D-glycerate 3-kinase: DS731_11565.
Step 10: From the product of step 7: Glycine <=> Ammonia. Reaction R01221 (gcvP, lpdA, gcvT, gcvH), as in step 4 of module M00621.

## C5 isoprenoid biosynthesis, non-mevalonate pathway (module M00096, partly present)
Step 1: D-Glyceraldehyde 3-phosphate + Pyruvate <=> 1-Deoxy-D-xylulose 5-phosphate. Pyruvate + D-Glyceraldehyde 3-phosphate <=> 1-Deoxy-D-xylulose 5-phosphate + CO2 (R05636, EC 2.2.1.7). Catalysed by 1-deoxy-D-xylulose-5-phosphate synthase: DS731_14130.
Step 2: 1-Deoxy-D-xylulose 5-phosphate <=> 2-C-Methyl-D-erythritol 4-phosphate. 2-C-Methyl-D-erythritol 4-phosphate + NADP+ <=> 1-Deoxy-D-xylulose 5-phosphate + NADPH + H+ (R05688, EC 1.1.1.267). Catalysed by 1-deoxy-D-xylulose-5-phosphate reductoisomerase: DS731_06140.
Step 3: 2-C-Methyl-D-erythritol 4-phosphate <=> 4-(Cytidine 5'-diphospho)-2-C-methyl-D-erythritol. 2-C-Methyl-D-erythritol 4-phosphate + CTP <=> 4-(Cytidine 5'-diphospho)-2-C-methyl-D-erythritol + Diphosphate (R05633, EC 2.7.7.60). Catalysed by 2-C-methyl-D-erythritol 4-phosphate cytidylyltransferase: ispD (DS731_03395).
Step 4: 4-(Cytidine 5'-diphospho)-2-C-methyl-D-erythritol <=> 2-Phospho-4-(cytidine 5'-diphospho)-2-C-methyl-D-erythritol. 4-(Cytidine 5'-diphospho)-2-C-methyl-D-erythritol + ATP <=> 2-Phospho-4-(cytidine 5'-diphospho)-2-C-methyl-D-erythritol + ADP (R05634, EC 2.7.1.148). Catalysed by 4-diphosphocytidyl-2-C-methyl-D-erythritol kinase: ispE (DS731_13195).
Step 5: 2-Phospho-4-(cytidine 5'-diphospho)-2-C-methyl-D-erythritol <=> 2-C-Methyl-D-erythritol 2,4-cyclodiphosphate. 2-Phospho-4-(cytidine 5'-diphospho)-2-C-methyl-D-erythritol <=> 2-C-Methyl-D-erythritol 2,4-cyclodiphosphate + CMP (R05637, EC 4.6.1.12). Catalysed by 2-C-methyl-D-erythritol 2,4-cyclodiphosphate synthase: ispF (DS731_03390).
Step 6: 2-C-Methyl-D-erythritol 2,4-cyclodiphosphate <=> 1-Hydroxy-2-methyl-2-butenyl 4-diphosphate. 2-C-Methyl-D-erythritol 2,4-cyclodiphosphate + 2 Reduced ferredoxin <=> 1-Hydroxy-2-methyl-2-butenyl 4-diphosphate + H2O + 2 Oxidized ferredoxin (R08689, EC 1.17.7.1). Catalysed by (E)-4-hydroxy-3-methylbut-2-enyl-diphosphate synthase: ispG (DS731_14625). Alternatively: 1-Hydroxy-2-methyl-2-butenyl 4-diphosphate + H2O + Oxidized flavodoxin <=> 2-C-Methyl-D-erythritol 2,4-cyclodiphosphate + Reduced flavodoxin (R10859, EC 1.17.7.3). Catalysed by (E)-4-hydroxy-3-methylbut-2-enyl-diphosphate synthase: ispG.
Step 7: 1-Hydroxy-2-methyl-2-butenyl 4-diphosphate <=> Isopentenyl diphosphate. 1-Hydroxy-2-methyl-2-butenyl 4-diphosphate + 2 Reduced ferredoxin + 2 H+ <=> Isopentenyl diphosphate + 2 Oxidized ferredoxin + H2O (R05884, EC 1.17.7.4). Catalysed by 4-hydroxy-3-methylbut-2-en-1-yl diphosphate reductase: ispH (DS731_14355).
Step 8: Isopentenyl diphosphate <=> Dimethylallyl diphosphate. Reaction R01123. No gene is listed for this step.

## Pimeloyl-ACP biosynthesis, BioC-BioH pathway, malonyl-ACP => pimeloyl-ACP (module M00572, partly present)
Step 1: Malonyl-[acyl-carrier protein] <=> Malonyl-[acp] methyl ester. S-Adenosyl-L-methionine + Malonyl-[acyl-carrier protein] <=> S-Adenosyl-L-homocysteine + Malonyl-[acp] methyl ester (R09543, EC 2.1.1.197). Catalysed by malonyl-CoA O-methyltransferase: DS731_08155.
